# Homologous recombination - Salmonella enterica subsp. enterica serovar Typhimurium UK-1
KEGG pathway sej03440
Organism: Salmonella enterica subsp. enterica serovar Typhimurium UK-1 (Prokaryotes > Bacteria > Enterobacteria > Salmonella)
Genes are placed on KEGG's reference pathway by orthology. The organism may not use every step.
Class: Genetic Information Processing > Replication and repair

## Genes
- recJ (STMUK_3030): ssDNA exonuclease RecJ [K07462; EC 3.1.-.-]
- ssb (STMUK_4241): single-stranded DNA-binding protein [K03111]
- ssbB (STMUK_p039): single-strand binding protein [K03111]
- recF (STMUK_3824): recombination protein F [K03629]
- recO (STMUK_2611): DNA repair protein RecO [K03584]
- recR (STMUK_0493): recombination protein RecR [K06187]
- recA (STMUK_2818): recombinase A [K03553]
- polA (STMUK_3983): DNA polymerase I [K02335; EC 2.7.7.7]
- ruvA (STMUK_1875): Holliday junction DNA helicase RuvA [K03550]
- ruvB (STMUK_1874): Holliday junction DNA helicase RuvB [K03551; EC 5.6.2.4]
- ruvC (STMUK_1878): Holliday junction resolvase [K01159; EC 3.1.21.10]
- recG (STMUK_3730): ATP-dependent DNA helicase RecG [K03655; EC 5.6.2.4]
- recB (STMUK_2982): exonuclease V subunit beta [K03582; EC 3.1.11.5]
- recC (STMUK_2984): exonuclease V subunit gamma [K03583; EC 3.1.11.5]
- recD (STMUK_2981): exonuclease V subunit alpha [K03581; EC 3.1.11.5]
- dnaE (STMUK_0233): DNA polymerase III subunit alpha [K02337; EC 2.7.7.7]
- dnaN (STMUK_3825): DNA polymerase III subunit beta [K02338; EC 2.7.7.7]
- dnaX (STMUK_0491): DNA polymerase III subunits gamma and tau [K02343; EC 2.7.7.7]
- holA (STMUK_0651): DNA polymerase III subunit delta [K02340; EC 2.7.7.7]
- holB (STMUK_1169): DNA polymerase III subunit delta' [K02341; EC 2.7.7.7]
- dnaQ (STMUK_0266): DNA polymerase III subunit epsilon [K02342; EC 2.7.7.7]
- holE (STMUK_1856): DNA polymerase III subunit theta [K02345; EC 2.7.7.7]
- STMUK_p038: putative inner membrane protein [K02345; EC 2.7.7.7]
- holC (STMUK_4462): DNA polymerase III subunit chi [K02339; EC 2.7.7.7]
- holD (STMUK_4544): DNA polymerase III subunit psi [K02344; EC 2.7.7.7]
- priA (STMUK_4080): primosome assembly protein PriA [K04066; EC 5.6.2.4]
- priB (STMUK_4377): primosomal replication protein N [K02686]
- priC (STMUK_0488): primosomal replication protein N'' [K04067]
- dnaT (STMUK_4531): primosomal protein DnaI [K02317]
